glycine biosynthesis II in Serinicoccus marinus
Subsystem of Serinicoccus-marinus (paromita98/RECONSTRUCTION-OF-GENOME-SCALE-METABOLIC-MODEL), a genome-scale metabolic model of Serinicoccus marinus. It holds 9 reactions and 5 genes.

- Pyruvate + NAD + CoA => CO2 + NADH + Acetyl-CoA in the cytosol. pyruvate:NAD+ 2-oxidoreductase (CoA-acetylating) (EC 1.2.4.1), encoded by NZ_CP043808_1_2931269_2930277 or NZ_CP043808_1_3045958_3046923 or NZ_CP043808_1_2837812_2839209.
- NAD + Glycine + Tetrahydrofolate => CO2 + NH3 + NADH + 5-10-Methylenetetrahydrofolate in the cytosol. glycine synthase (EC 1.8.1.4, 1.6.4.3), encoded by NZ_CP043808_1_1100521_1101600 or NZ_CP043808_1_2837812_2839209.
- NAD + Dihydrolipoamide <=> H+ + NADH + Lipoamide in the cytosol. Dihydrolipoamide:NAD+ oxidoreductase (EC 1.8.1.4, 1.6.4.3), encoded by NZ_CP043808_1_2837812_2839209.
- H+ + NAD + CoA + 2-Oxoadipate => CO2 + NADH + Glutaryl-CoA in the cytosol. 2-oxoadipate dehydrogenase complex (EC 2.3.1.61), encoded by NZ_CP043808_1_621236_618669 or NZ_CP043808_1_2837812_2839209.
- H2O + 5-10-Methenyltetrahydrofolate <=> H+ + 5-Formyltetrahydrofolate in the cytosol. S-Aminomethyldihydrolipoylprotein:(6S)-tetrahydrofolate aminomethyltransferase (ammonia-forming) (EC 2.1.2.10), encoded by NZ_CP043808_1_1100521_1101600.
- Tetrahydrofolate + S-Aminomethyldihydrolipoylprotein => NH3 + 5-10-Methylenetetrahydrofolate + Dihydrolipolprotein in the cytosol. S-aminomethyldihydrolipoylprotein:(6S)-tetrahydrofolate aminomethyltransferase (ammonia-forming) (EC 2.1.2.10), encoded by NZ_CP043808_1_1100521_1101600.
- NAD + Dihydrolipolprotein <=> H+ + NADH + Lipoylprotein in the cytosol. dihydrolipoylprotein:NAD+ oxidoreductase (EC 1.8.1.4, 1.6.4.3), encoded by NZ_CP043808_1_2837812_2839209.
- NAD + 2-Oxoglutarate + CoA => CO2 + NADH + Succinyl-CoA in the cytosol. 2-Oxoglutarate dehydrogenase complex (EC 2.3.1.61), encoded by NZ_CP043808_1_621236_618669 or NZ_CP043808_1_2837812_2839209.
- NAD + Dihydrolipoamide-E <=> H+ + NADH + Enzyme N6-(lipoyl)lysine in the cytosol. enzyme N6-(dihydrolipoyl)lysine:NAD+ oxidoreductase (EC 1.8.1.4, 1.6.4.3), encoded by NZ_CP043808_1_2837812_2839209.

Genes: NZ_CP043808_1_2931269_2930277, NZ_CP043808_1_3045958_3046923, NZ_CP043808_1_2837812_2839209, NZ_CP043808_1_1100521_1101600, NZ_CP043808_1_621236_618669